Reactions with no subsystem in an organism or community that the file does not name
Subsystem of iZ_1308 (pascalaldo/bigg_models_data), a genome-scale metabolic model of an organism or community that the file does not name. It holds 19 reactions and 24 genes.

reaction | equation | compartment | EC | gene rule | PMID
DsbC:glutathione thiotransferase | protein disulfide isomerase II (oxidized) + 2 Reduced glutathione => protein disulfide isomerase II (reduced) + Oxidized glutathione | periplasm | - | Z4231 | -
DsbD reductase | fused thiol:disulfide interchange protein (oxidized) + Reduced thioredoxin => fused thiol:disulfide interchange protein (reduced) + Oxidized thioredoxin | cytosol | - | (Z5741 and Z3867) or (Z5741 and Z5291) | -
DsbG:glutathione thiotransferase | periplasmic disulfide isomerase/thiol-disulphide oxidase (oxidized) + 2 Reduced glutathione => periplasmic disulfide isomerase/thiol-disulphide oxidase (reduced) + Oxidized glutathione | periplasm | - | Z0748 | -
glutaredoxin reductase | glutaredoxin (oxidized) + 2 Reduced glutathione => glutaredoxin (reduced) + Oxidized glutathione | cytosol | 1.8.4.2 | Z1701 or Z5037 or Z2676 or Z1076 | -
L-Lactate dehydrogenase (ubiquinone) | L-Lactate + Ubiquinone-8 => Pyruvate + Ubiquinol-8 | cytosol | - | Z5032 or (Z0384 and Z0385 and Z0386) | -
L-Lactate dehydrogenase (menaquinone) | L-Lactate + Menaquinone 8 => Menaquinol 8 + Pyruvate | cytosol | - | Z5032 or (Z0384 and Z0385 and Z0386) | -
E. coli biomass objective function (iJO1366) - WT - with 53.95 GAM estimate | 0.000223 10-Formyltetrahydrofolate [cytosol] + 0.000223 2-Demethylmenaquinol 8 [cytosol] + 2.5e-05 [2Fe-2S] iron-sulfur cluster [cytosol] + 0.000248 [4Fe-4S] iron-sulfur cluster [cytosol] + 0.000223 5-Methyltetrahydrofolate [cytosol] + 0.000279 Acetyl-CoA [cytosol] + 0.000223 Adenosylcobalamin [cytosol] + 0.499149 L-Alanine [cytosol] + 0.000223 S-Adenosyl-L-methionine [cytosol] + 0.28742 L-Arginine [cytosol] + 0.234232 L-Asparagine [cytosol] + 0.234232 L-Aspartate [cytosol] + 54.12 ATP [cytosol] + 0.000116 bis-molybdopterin guanine dinucleotide [cytosol] + 2e-06 Biotin [cytosol] + 0.004952 Calcium [cytosol] + 0.000223 chorismate [cytosol] + 0.004952 Chloride [cytosol] + 0.002944 cardiolipin (tetrahexadecanoyl, n-C16:0) [periplasm] + 0.00229 cardiolipin (tetrahexadec-9-enoyl, n-C16:1) [periplasm] + 0.00118 cardiolipin (tetraoctadec-11-enoyl, n-C18:1) [periplasm] + 0.000168 CoA [cytosol] + 2.4e-05 Co2+ [cytosol] + 0.008151 core oligosaccharide lipid A [extracellular space] + 0.129799 CTP [cytosol] + 0.000674 Cu2+ [cytosol] + 0.088988 L-Cysteine [cytosol] + 0.024805 dATP [cytosol] + 0.025612 dCTP [cytosol] + 0.025612 dGTP [cytosol] + 0.024805 dTTP [cytosol] + 0.000223 Enterochelin [cytosol] + 0.000223 FAD [cytosol] + 0.006388 Fe2+ [cytosol] + 0.007428 Fe3+ [cytosol] + 0.255712 L-Glutamine [cytosol] + 0.255712 L-Glutamate [cytosol] + 0.595297 Glycine [cytosol] + 0.154187 Glycogen [cytosol] + 0.000223 Reduced glutathione [cytosol] + 0.209121 GTP [cytosol] + 48.7529 H2O [cytosol] + 0.000223 Heme O [cytosol] + 0.092056 L-Histidine [cytosol] + 0.282306 L-Isoleucine [cytosol] + 0.18569 potassium [cytosol] + 0.437778 L-Leucine [cytosol] + 3e-06 lipoate (protein bound) [cytosol] + 0.333448 L-Lysine [cytosol] + 3.1e-05 Malonyl-CoA [cytosol] + 0.149336 L-Methionine [cytosol] + 0.008253 magnesium [cytosol] + 0.000223 5,10-Methylenetetrahydrofolate [cytosol] + 0.000658 Mn2+ [cytosol] + 7e-06 Molybdate [cytosol] + 7e-06 molybdopterin cytosine dinucleotide [cytosol] + 7e-06 molybdopterin guanine dinucleotide [cytosol] + 0.000223 Menaquinol 8 [cytosol] + 0.001345 two linked disacharide tripeptide murein units (uncrosslinked, middle of chain) [periplasm] + 0.000605 two disacharide linked murein units, tripeptide crosslinked tetrapeptide (A2pm->D-ala) (middle of chain) [periplasm] + 0.005381 two linked disacharide tetrapeptide murein units (uncrosslinked, middle of chain) [periplasm] + 0.005448 two disacharide linked murein units, tetrapeptide corsslinked tetrapeptide (A2pm->D-ala) (middle of chain) [periplasm] + 0.000673 three disacharide linked murein units (tetrapeptide crosslinked tetrapeptide (A2pm->D-ala) & tetrapeptide corsslinked tetrapeptide (A2pm->D-ala)) (middle of chain) [periplasm] + 0.001787 NAD+ [cytosol] + 4.5e-05 NADH [cytosol] + 0.000112 NADP+ [cytosol] + 0.000335 NADPH [cytosol] + 0.012379 Ammonium [cytosol] + 0.000307 nickel [cytosol] + 0.012366 phosphatidylethanolamine (dihexadecanoyl, n-C16:0) [cytosol] + 0.031798 phosphatidylethanolamine (dihexadecanoyl, n-C16:0) [periplasm] + 0.009618 phosphatidylethanolamine (dihexadec-9enoyl, n-C16:1) [cytosol] + 0.024732 phosphatidylethanolamine (dihexadec-9enoyl, n-C16:1) [periplasm] + 0.004957 phosphatidylethanolamine (dioctadec-11-enoyl, n-C18:1) [cytosol] + 0.012747 phosphatidylethanolamine (dioctadec-11-enoyl, n-C18:1) [periplasm] + 0.005707 Phosphatidylglycerol (dihexadecanoyl, n-C16:0) [cytosol] + 0.004892 Phosphatidylglycerol (dihexadecanoyl, n-C16:0) [periplasm] + 0.004439 Phosphatidylglycerol (dihexadec-9-enoyl, n-C16:1) [cytosol] + 0.003805 Phosphatidylglycerol (dihexadec-9-enoyl, n-C16:1) [periplasm] + 0.002288 Phosphatidylglycerol (dioctadec-11-enoyl, n-C18:1) [cytosol] + 0.001961 Phosphatidylglycerol (dioctadec-11-enoyl, n-C18:1) [periplasm] + 0.180021 L-Phenylalanine [cytosol] + 0.000223 Protoheme [cytosol] + 0.214798 L-Proline [cytosol] + 0.03327 Putrescine [cytosol] + 0.000223 Pyridoxal 5'-phosphate [cytosol] + 0.000223 Ubiquinol-8 [cytosol] + 0.000223 Riboflavin [cytosol] + 0.209684 L-Serine [cytosol] + 0.000223 Siroheme [cytosol] + 0.004126 Sulfate [cytosol] + 0.006744 Spermidine [cytosol] + 9.8e-05 Succinyl-CoA [cytosol] + 0.000223 5,6,7,8-Tetrahydrofolate [cytosol] + 0.000223 Thiamine diphosphate [cytosol] + 0.246506 L-Threonine [cytosol] + 0.055234 L-Tryptophan [cytosol] + 0.133993 L-Tyrosine [cytosol] + 5.5e-05 Undecaprenyl diphosphate [cytosol] + 0.140101 UTP [cytosol] + 0.411184 L-Valine [cytosol] + 0.000324 Zinc [cytosol] => 53.95 ADP [cytosol] + 53.95 H+ [cytosol] + 53.9459 Phosphate [cytosol] + 0.749831 Diphosphate [cytosol] | several | - | - | -
Phosphonate hydrogenase (periplasm) | H2O + Phosphonate => H2 + Phosphate | periplasm | - | Z0479 | -
superoxide dismutase | 2 H+ + 2 Superoxide anion => Hydrogen peroxide + O2 | periplasm | 1.15.1.1 | Z2661 | - Closed in the default model.
urocanate hydratase | H2O + Urocanate => 4-Imidazolone-5-propanoate | cytosol | - | - | - Closed in the default model.
flavodoxin reductase NADPH | flavodoxin-oxidized + H+ + NADPH => flavodoxin-reduced + NADP+ | cytosol | 1.19.1.1, 1.19.1. | (Z0832 and Z5469) or (Z4233 and Z5469) | -
glutathione peroxidase | 2 Reduced glutathione + Hydrogen peroxide => Oxidized glutathione + 2 H2O | cytosol | - | Z2739 | -
Octadecenoyl coa cis trans isomerization | Octadecenoyl-CoA (n-C18:1CoA) => trans-Octadec-2-enoyl-CoA | cytosol | - | Z5367 | -
Valine pyruvate aminotransferase | 3-Methyl-2-oxobutanoate + L-Alanine => Pyruvate + L-Valine | cytosol | - | Z4997 | -
E. coli biomass objective function (iJO1366) - core - with 53.95 GAM estimate | 0.000223 10-Formyltetrahydrofolate [cytosol] + 2.6e-05 [2Fe-2S] iron-sulfur cluster [cytosol] + 0.000223 2-Octaprenyl-6-hydroxyphenol [cytosol] + 0.00026 [4Fe-4S] iron-sulfur cluster [cytosol] + 0.513689 L-Alanine [cytosol] + 0.000223 S-Adenosyl-L-methionine [cytosol] + 0.295792 L-Arginine [cytosol] + 0.241055 L-Asparagine [cytosol] + 0.241055 L-Aspartate [cytosol] + 54.1248 ATP [cytosol] + 0.000122 bis-molybdopterin guanine dinucleotide [cytosol] + 2e-06 Biotin [cytosol] + 0.005205 Calcium [cytosol] + 0.005205 Chloride [cytosol] + 0.000576 CoA [cytosol] + 2.5e-05 Co2+ [cytosol] + 0.133508 CTP [cytosol] + 0.000709 Cu2+ [cytosol] + 0.09158 L-Cysteine [cytosol] + 0.026166 dATP [cytosol] + 0.027017 dCTP [cytosol] + 0.027017 dGTP [cytosol] + 0.026166 dTTP [cytosol] + 0.000223 FAD [cytosol] + 0.006715 Fe2+ [cytosol] + 0.007808 Fe3+ [cytosol] + 0.26316 L-Glutamine [cytosol] + 0.26316 L-Glutamate [cytosol] + 0.612638 Glycine [cytosol] + 0.215096 GTP [cytosol] + 48.6015 H2O [cytosol] + 0.094738 L-Histidine [cytosol] + 0.290529 L-Isoleucine [cytosol] + 0.195193 potassium [cytosol] + 0.019456 KDO(2)-lipid IV(A) [extracellular space] + 0.450531 L-Leucine [cytosol] + 0.343161 L-Lysine [cytosol] + 0.153686 L-Methionine [cytosol] + 0.008675 magnesium [cytosol] + 0.000223 5,10-Methylenetetrahydrofolate [cytosol] + 0.000691 Mn2+ [cytosol] + 7e-06 Molybdate [cytosol] + 0.013894 two disacharide linked murein units, pentapeptide crosslinked tetrapeptide (A2pm->D-ala) (middle of chain) [periplasm] + 0.001831 NAD+ [cytosol] + 0.000447 NADP+ [cytosol] + 0.013013 Ammonium [cytosol] + 0.000323 nickel [cytosol] + 0.017868 phosphatidylethanolamine (dihexadecanoyl, n-C16:0) [cytosol] + 0.045946 phosphatidylethanolamine (dihexadecanoyl, n-C16:0) [periplasm] + 0.054154 phosphatidylethanolamine (dihexadec-9enoyl, n-C16:1) [cytosol] + 0.02106 phosphatidylethanolamine (dihexadec-9enoyl, n-C16:1) [periplasm] + 0.185265 L-Phenylalanine [cytosol] + 0.000223 Protoheme [cytosol] + 0.221055 L-Proline [cytosol] + 0.000223 Pyridoxal 5'-phosphate [cytosol] + 0.000223 Riboflavin [cytosol] + 0.215792 L-Serine [cytosol] + 0.000223 Siroheme [cytosol] + 0.004338 Sulfate [cytosol] + 0.000223 5,6,7,8-Tetrahydrofolate [cytosol] + 0.000223 Thiamine diphosphate [cytosol] + 0.253687 L-Threonine [cytosol] + 0.056843 L-Tryptophan [cytosol] + 0.137896 L-Tyrosine [cytosol] + 5.5e-05 Undecaprenyl diphosphate [cytosol] + 0.144104 UTP [cytosol] + 0.423162 L-Valine [cytosol] + 0.000341 Zinc [cytosol] => 53.95 ADP [cytosol] + 53.95 H+ [cytosol] + 53.9457 Phosphate [cytosol] + 0.773903 Diphosphate [cytosol] | several | - | - | -
tetradecenoyl coa cis trans isomerization | Tetradecenoyl-CoA (n-C14:1CoA) => trans-Tetradec-2-enoyl-CoA | cytosol | - | Z5367 | -
adenylate kinase | ATP + dAMP <=> ADP + dADP | cytosol | - | Z0591 | -
6 deoxy 5 ketofructose 1 phosphate synthase 2 (from fdp) | D-Fructose 1,6-bisphosphate + Methylglyoxal => 6-deoxy-5-ketofructose 1-phosphate + Glyceraldehyde 3-phosphate | cytosol | 2.2.1.11 | Z4881 | -
beta-fructofuranosidase | H2O + Sucrose 6-phosphate => D-Fructose + D-Glucose 6-phosphate | cytosol | - | Z3625 | -